Lipopolysaccharide Biosynthesis / Recycling in Achromobacter xylosoxidans
Subsystem of Achromobacter xylosoxidans GCA_001276025.1 (cristalzucsd/Achromobacter_xylosoxidans), a genome-scale metabolic model of Achromobacter xylosoxidans. It holds 38 reactions and 31 genes.
The model file names no subsystems; reactions are grouped by the subsystem or pathway that their identifiers have in BiGG, VMH, KEGG or MetaCyc, so a group may be only a fragment of its pathway.

reaction | equation | compartment | EC | gene rule | PMID
D-glycero-D-manno-heptose 1,7-bisphosphate phosphatase | H2O + D-Glycero-D-manno-heptose 1,7-bisphosphate → Phosphate + D-Glycero-D-manno-heptose 1-phosphate | cytoplasm | - | G_KOQ32744__46__1 [KOQ32744.1] | -
D-glycero-D-manno-hepose 1-phosphate adenyltransferase | H+ + ATP + D-Glycero-D-manno-heptose 1-phosphate → Diphosphate + ADP-D-glycero-D-manno-heptose | cytoplasm | 2.7.7.70 | G_KOQ35239__46__1 [KOQ35239.1] | -
ADP-D-glycero-D-manno-heptose epimerase | ADP-D-glycero-D-manno-heptose → ADP-L-glycero-D-manno-heptose | cytoplasm | 5.1.3.20 | G_KOQ31440__46__1 [KOQ31440.1] | -
Heptosyltransferase IV (LPS core synthesis) | ADP-L-glycero-D-manno-heptose + Glucosyl-glucosyl-galactosyl-glucosyl-inner core oligosaccharide lipid A → H+ + ADP + Core oligosaccharide lipid A | cytoplasm | 2.4.1.56 | G_KOQ32302__46__1 [KOQ32302.1] | -
Core oligosaccharide lipid A transport via ABC system (periplasm) | ATP [cytoplasm] + H2O [cytoplasm] + Core oligosaccharide lipid A [cytoplasm] → H+ [cytoplasm] + ADP [cytoplasm] + Phosphate [cytoplasm] + Core oligosaccharide lipid A [periplasm] | several | - | G_KOQ28805__46__1 [KOQ28805.1] | -
Core oligosaccharide lipid A transport via ABC system (periplasm to extracellular) | ATP [cytoplasm] + Core oligosaccharide lipid A [periplasm] + H2O [cytoplasm] → H+ [cytoplasm] + ADP [cytoplasm] + Phosphate [cytoplasm] + Core oligosaccharide lipid A [extracellular] | several | - | (G_KOQ32079__46__1 [KOQ32079.1] or G_KOQ32079__46__1 [KOQ32079.1]) and G_KOQ35392__46__1 [KOQ35392.1] and G_KOQ35391__46__1 [KOQ35391.1] and G_KOQ31417__46__1 [KOQ31417.1] and G_KOQ27553__46__1 [KOQ27553.1] and G_KOQ35390__46__1 [KOQ35390.1] and G_KOQ28080__46__1 [KOQ28080.1] | -
Core oligosaccharide lipid A:hexadecanoate transferase (n-C16:0) (extracellular membrane) | H+ + Core oligosaccharide lipid A + Hexadecanoate (n-C16:0) → Hepta-acylated core oligosaccharide lipid A (E. coli) + H2O | extracellular | - | G_KOQ34270__46__1 [KOQ34270.1] | -
3-deoxy -D-manno-octulosonic -acid 8-phosphate synthase | Phosphoenolpyruvate + H2O + D-Arabinose 5-phosphate → Phosphate + 3-Deoxy-D-manno-octulosonate 8-phosphate | cytoplasm | 2.5.1.55 | G_KOQ19875__46__1 [KOQ19875.1] | -
3-deoxy-manno-octulosonate-8-phosphatase | H2O + 3-Deoxy-D-manno-octulosonate 8-phosphate → Phosphate + 3-Deoxy-D-manno-2-octulosonate | cytoplasm | 3.1.3.45 | G_KOQ35389__46__1 [KOQ35389.1] | -
3-deoxy-manno-octulosonate cytidylyltransferase | CTP + 3-Deoxy-D-manno-2-octulosonate → Diphosphate + CMP-3-deoxy-D-manno-octulosonate | cytoplasm | 2.7.7.38 | G_KOQ22226__46__1 [KOQ22226.1] | -
3-deoxy-D-manno-octulosonic acid transferase | CMP-3-deoxy-D-manno-octulosonate + 2,3,2'3'-Tetrakis(beta-hydroxymyristoyl)-D-glucosaminyl-1,6-beta-D-glucosamine 1,4'-bisphosphate → H+ + CMP + KDO-lipid IV(A) | cytoplasm | 2.4.99.12 | - | -
3-deoxy-D-manno-octulosonic acid transferase | CMP-3-deoxy-D-manno-octulosonate + KDO-lipid IV(A) → H+ + CMP + KDO(2)-lipid IV(A) | cytoplasm | 2.4.99.13 | - | -
Endotoxin Synthesis (lauroyl transferase) | Dodecanoyl-ACP (n-C12:0ACP) + KDO(2)-lipid IV(A) → KDO(2)-lipid IV(A) with laurate + Acyl carrier protein | cytoplasm | 2.3.1.241 | G_KOQ34842__46__1 [KOQ34842.1] or G_KOQ34842__46__1 [KOQ34842.1] | -
UDP-N-acetylglucosamine acyltransferase | UDP-N-acetyl-D-glucosamine + (R)-3-Hydroxytetradecanoyl-[acyl-carrier protein] ⇌ UDP-3-O-(3-hydroxytetradecanoyl)-N-acetylglucosamine + Acyl carrier protein | cytoplasm | 2.3.1.129 | G_KOQ32377__46__1 [KOQ32377.1] | -
UDP-3-O-acetylglucosamine deacetylase | UDP-3-O-(3-hydroxytetradecanoyl)-N-acetylglucosamine + H2O → Acetate + UDP-3-O-(3-hydroxytetradecanoyl)-D-glucosamine | cytoplasm | 3.5.1.108 | G_KOQ32112__46__1 [KOQ32112.1] | -
UDP-3-O-(3-hydroxymyristoyl)glucosamine acyltransferase | UDP-3-O-(3-hydroxytetradecanoyl)-D-glucosamine + (R)-3-Hydroxytetradecanoyl-[acyl-carrier protein] → H+ + UDP-2,3-bis(3-hydroxytetradecanoyl)glucosamine + Acyl carrier protein | cytoplasm | 2.3.1.191 | G_KOQ23920__46__1 [KOQ23920.1] | -
UDP-sugar hydrolase | UDP-2,3-bis(3-hydroxytetradecanoyl)glucosamine + H2O → 2 H+ + UMP + 2,3-Bis(3-hydroxytetradecanoyl)-beta-D-glucosaminyl 1-phosphate | cytoplasm | 3.6.1.54 | G_KOQ31808__46__1 [KOQ31808.1] | -
Lipid A disaccaride synthase | 2,3-Bis(3-hydroxytetradecanoyl)-beta-D-glucosaminyl 1-phosphate + UDP-2,3-bis(3-hydroxytetradecanoyl)glucosamine → H+ + Lipid A Disaccharide + UDP | cytoplasm | 2.4.1.182 | G_KOQ32378__46__1 [KOQ32378.1] | -
Tetraacyldisaccharide 4'kinase | ATP + Lipid A Disaccharide → H+ + ADP + 2,3,2'3'-Tetrakis(beta-hydroxymyristoyl)-D-glucosaminyl-1,6-beta-D-glucosamine 1,4'-bisphosphate | cytoplasm | 2.7.1.130 | G_KOQ17516__46__1 [KOQ17516.1] | -
Endotoxin Synthesis (myristoyl transferase) | KDO(2)-lipid IV(A) with laurate + Myristoyl-ACP (n-C14:0ACP) → KDO(2)-lipid (A) + Acyl carrier protein | cytoplasm | 2.3.1.243 | G_KOQ34843__46__1 [KOQ34843.1] | -
Lipid A transport via ABC system (periplasm) | KDO(2)-lipid (A) [cytoplasm] + ATP [cytoplasm] + H2O [cytoplasm] → H+ [cytoplasm] + ADP [cytoplasm] + Phosphate [cytoplasm] + KDO(2)-lipid (A) [periplasm] | several | - | G_KOQ28805__46__1 [KOQ28805.1] | -
Lipid A transport via ABC system (periplasm to extracellular) | KDO(2)-lipid (A) [periplasm] + ATP [cytoplasm] + H2O [cytoplasm] → H+ [cytoplasm] + ADP [cytoplasm] + Phosphate [cytoplasm] + KDO(2)-lipid (A) [extracellular] | several | - | (G_KOQ32079__46__1 [KOQ32079.1] or G_KOQ32079__46__1 [KOQ32079.1]) and G_KOQ35392__46__1 [KOQ35392.1] and G_KOQ35391__46__1 [KOQ35391.1] and G_KOQ31417__46__1 [KOQ31417.1] and G_KOQ27553__46__1 [KOQ27553.1] and G_KOQ35390__46__1 [KOQ35390.1] and G_KOQ28080__46__1 [KOQ28080.1] | -
Lipid A:hexadecanoate transferase (n-C16:0) (extracellular membrane) | H+ + KDO(2)-lipid (A) + Hexadecanoate (n-C16:0) → Hepta-acylated KDO(2)-lipid (A) + H2O | extracellular | - | G_KOQ34270__46__1 [KOQ34270.1] | -
Endotoxin Synthesis (palmitoleoyl ACP) | Cis-hexadec-9-enoyl-[acyl-carrier protein] (n-C16:1) + KDO(2)-lipid IV(A) → KDO(2)-lipid IV(A) with palmitoleoyl + Acyl carrier protein | cytoplasm | - | G_KOQ34843__46__1 [KOQ34843.1] | -
Endotoxin Synthesis (myristoyl transferase) | KDO(2)-lipid IV(A) with palmitoleoyl + Myristoyl-ACP (n-C14:0ACP) → Cold adapted KDO(2)-lipid (A) + Acyl carrier protein | cytoplasm | - | G_KOQ34843__46__1 [KOQ34843.1] | -
Lipid (cold) A transport via ABC system (periplasm) | ATP [cytoplasm] + H2O [cytoplasm] + Cold adapted KDO(2)-lipid (A) [cytoplasm] → H+ [cytoplasm] + Cold adapted KDO(2)-lipid (A) [periplasm] + ADP [cytoplasm] + Phosphate [cytoplasm] | several | - | G_KOQ28805__46__1 [KOQ28805.1] | -
Cold lipid A transport via ABC system (periplasm to extracellular) | Cold adapted KDO(2)-lipid (A) [periplasm] + ATP [cytoplasm] + H2O [cytoplasm] → H+ [cytoplasm] + ADP [cytoplasm] + Cold adapted KDO(2)-lipid (A) [extracellular] + Phosphate [cytoplasm] | several | - | G_KOQ35392__46__1 [KOQ35392.1] | -
Glucosyltransferase I (LPS core synthesis) | Inner core oligosaccharide lipid A (E coli) + UDPglucose → H+ + Glucosyl-inner core oligosaccharide lipid A + UDP | cytoplasm | - | G_KOQ17860__46__1 [KOQ17860.1] | -
Glucosyltransferase III (LPS core synthesis) | Glucosyl-galactosyl-glucosyl-inner core oligosaccharide lipid A + UDPglucose → H+ + Glucosyl-glucosyl-galactosyl-glucosyl-inner core oligosaccharide lipid A + UDP | cytoplasm | - | G_KOQ18184__46__1 [KOQ18184.1] | -
Enterobacterial common antigen transferase (flippase, cytoplasm to periplasm) | Undecaprenyl-diphospho N-acetylglucosamine-N-acetylmannosaminuronate-N-acetamido-4,6-dideoxy-D-galactose [cytoplasm] → Undecaprenyl-diphospho N-acetylglucosamine-N-acetylmannosaminuronate-N-acetamido-4,6-dideoxy-D-galactose [periplasm] | several | - | G_KOQ34831__46__1 [KOQ34831.1] | -
KDO(2)-lipid IV A transport via ABC system (periplasm to extracellular) | ATP [cytoplasm] + KDO(2)-lipid IV(A) [periplasm] + H2O [cytoplasm] → H+ [cytoplasm] + ADP [cytoplasm] + Phosphate [cytoplasm] + KDO(2)-lipid IV(A) [extracellular] | several | - | G_KOQ35392__46__1 [KOQ35392.1] | -
Arabinose modified core oligosaccharide lipid A transport via ABC system (periplasm to extracellular) | ATP [cytoplasm] + 4-Amino-4-deoxy-L-arabinose modified core oligosaccharide lipid A [periplasm] + H2O [cytoplasm] → H+ [cytoplasm] + ADP [cytoplasm] + Phosphate [cytoplasm] + 4-Amino-4-deoxy-L-arabinose modified core oligosaccharide lipid A [extracellular] | several | - | G_KOQ35392__46__1 [KOQ35392.1] | -
Enterobacterial common antigen (x4) core oligosaccharide lipid A transport via ABC system (periplasm to extracellular) | ATP [cytoplasm] + (enterobacterial common antigen)x4 core oligosaccharide lipid A [periplasm] + H2O [cytoplasm] → H+ [cytoplasm] + ADP [cytoplasm] + Phosphate [cytoplasm] + (enterobacterial common antigen)x4 core oligosaccharide lipid A [extracellular] | several | - | G_KOQ33432__46__1 [KOQ33432.1] | -
Core oligosaccharide lipid A diphosphate transport via ABC system (periplasm to extracellular) | Core oligosaccharide lipid A diphosphate [periplasm] + ATP [cytoplasm] + H2O [cytoplasm] → H+ [cytoplasm] + ADP [cytoplasm] + Phosphate [cytoplasm] + Core oligosaccharide lipid A diphosphate [extracellular] | several | - | G_KOQ35392__46__1 [KOQ35392.1] | -
Sedoheptulose 7-phosphate isomerase | Sedoheptulose 7-phosphate → D-Glycero-D-manno-heptose 7-phosphate | cytoplasm | 5.3.1.28 | G_KOQ35402__46__1 [KOQ35402.1] | -
Phosphoethanolamine lipid A transport via ABC system (periplasm to extracellular) | ATP [cytoplasm] + Phosphoethanolamine KDO(2)-lipid (A) [periplasm] + H2O [cytoplasm] → H+ [cytoplasm] + ADP [cytoplasm] + Phosphate [cytoplasm] + Phosphoethanolamine KDO(2)-lipid (A) [extracellular] | several | - | G_KOQ23881__46__1 [KOQ23881.1] | -
O16 antigen (x4) core oligosaccharide lipid A transport via ABC system (periplasm to extracellular) | ATP [cytoplasm] + H2O [cytoplasm] + (O16 antigen)x4 core oligosaccharide lipid A [periplasm] → H+ [cytoplasm] + (O16 antigen)x4 core oligosaccharide lipid A [extracellular] + ADP [cytoplasm] + Phosphate [cytoplasm] | several | - | (G_KOQ32079__46__1 [KOQ32079.1] or G_KOQ32079__46__1 [KOQ32079.1]) and G_KOQ35392__46__1 [KOQ35392.1] and G_KOQ35391__46__1 [KOQ35391.1] and G_KOQ31417__46__1 [KOQ31417.1] and G_KOQ27553__46__1 [KOQ27553.1] and G_KOQ35390__46__1 [KOQ35390.1] and G_KOQ28080__46__1 [KOQ28080.1] | -
Undecaprenyl phosphate-L-Ara4FN transferase | Uridine 5''-diphospho-{beta}-4-deoxy-4-formamido-L-arabinose + Undecaprenyl phosphate → Undecaprenyl phosphate-4-amino-4-formyl-L-arabinose + UDP | cytoplasm | - | G_KOQ35653__46__1 [KOQ35653.1] | -

Genes: G_KOQ31808__46__1, G_KOQ32378__46__1, G_KOQ22226__46__1, G_KOQ34842__46__1, G_KOQ34843__46__1, G_KOQ32744__46__1, G_KOQ31440__46__1, G_KOQ35239__46__1, G_KOQ19875__46__1, G_KOQ35389__46__1, G_KOQ32112__46__1, G_KOQ34270__46__1, G_KOQ17860__46__1, G_KOQ28805__46__1, G_KOQ18184__46__1, G_KOQ34831__46__1, G_KOQ35392__46__1, G_KOQ33432__46__1, G_KOQ35402__46__1, G_KOQ17516__46__1, G_KOQ23881__46__1, G_KOQ23920__46__1, G_KOQ32079__46__1, G_KOQ35391__46__1, G_KOQ31417__46__1, G_KOQ27553__46__1, G_KOQ35390__46__1, G_KOQ28080__46__1, G_KOQ35653__46__1, G_KOQ32377__46__1, G_KOQ32302__46__1